iJN1411final (janisshin/fitPerturbData): Cell Envelope Biosynthesis  Lipid A Biosynthesis
Organism: Pseudomonas putida KT2440
15 reactions and 14 genes.

reaction | equation | compartment | EC | gene rule | PMID
UDP N acetylglucosamine acyltransferase hydroxydecanoyl | R 3 Hydroxydecanoyl acyl carrier protein + UDP N acetyl D glucosamine ⇌ acyl carrier protein + UDP 3 O 3 hydroxydecanoyl N acetylglucosamine | cytosol | 2.3.1.129 | PP_1915 and PP_1603 | -
UDP 3 O acetylglucosamine deacetylase hydroxydecanoil | H2O + UDP 3 O 3 hydroxydecanoyl N acetylglucosamine → Acetate + UDP 3 O 3 hydroxydecanoyl D glucosamine | cytosol | - | PP_1343 | -
UDP 3 O 3 hydroxymyristoyl glucosamine acyltransferase | R 3 Hydroxydodecanoyl acyl carrier protein + UDP 3 O 3 hydroxydecanoyl D glucosamine → acyl carrier protein + H + UDP 2 3 3 hydroxydode decanoyl glucosamine | cytosol | - | PP_1601 | -
Lipid A disaccaride synthase | 2 3 3 hydroxydode decanoyl beta D glucosaminyl 1 phosphate + UDP 2 3 3 hydroxydode decanoyl glucosamine → H + Lipid A Disaccharide dode and decanoyl + UDP | cytosol | 2.4.1.182 | PP_1604 | -
Tetraacyldisaccharide 4 kinase | ATP + Lipid A Disaccharide dode and decanoyl → ADP + H + Lipid IV A pseudomonas 2 3 2 3 Bis beta hydroxydeca dodecayl D glucosaminyl 1 6 beta D glucosamine 1 4 bisphosphate | cytosol | 2.7.1.130 | PP_1900 | -
Endotoxin Synthesis lauroyl transferase kdo independent | Dodecanoyl ACP n C120ACP + Lipid IV A pseudomonas 2 3 2 3 Bis beta hydroxydeca dodecayl D glucosaminyl 1 6 beta D glucosamine 1 4 bisphosphate → acyl carrier protein + lipid IV A with laurate | cytosol | - | PP_0063 or PP_1735 | -
Endotoxin Synthesis myristoyl transferase 2 kdo independent | Dodecanoyl ACP n C120ACP + lipid IV A with laurate → acyl carrier protein + lipid A without kdo | cytosol | - | PP_0063 or PP_1735 | -
3 deoxy D manno octulosonic acid transferase | CMP 3 deoxy D manno octulosonate + Lipid IV A pseudomonas 2 3 2 3 Bis beta hydroxydeca dodecayl D glucosaminyl 1 6 beta D glucosamine 1 4 bisphosphate → CMP + H + KDO lipid IV A pseudomonas | cytosol | - | PP_4928 | -
3 deoxy D manno octulosonic acid transferase | CMP 3 deoxy D manno octulosonate + KDO lipid IV A pseudomonas → CMP + H + KDO 2 lipid IV A pseudomonas | cytosol | - | PP_4928 | -
Endotoxin Synthesis lauroyl transferase | Dodecanoyl ACP n C120ACP + KDO 2 lipid IV A pseudomonas → acyl carrier protein + KDO 2 lipid IV A kt with laurate | cytosol | - | PP_1735 or PP_0063 | -
Endotoxin Synthesis myristoyl transferase | Dodecanoyl ACP n C120ACP + KDO 2 lipid IV A kt with laurate → acyl carrier protein + KDO 2 lipid A | cytosol | - | PP_0063 or PP_1735 | -
Kdo 2 hexa acyl lipid A hydroxylase | 2 2 Oxoglutarate + KDO 2 lipid A + 2 O2 → 2 CO2 + KDO 2 lipid A hydroxilated + 2 Succinate | cytosol | - | PP_2423 or PP_4570 | -
heptosyltransferase I LPS core synthesis | ADP L glycero D manno heptose + KDO 2 lipid A hydroxilated → ADP + H + heptosyl kdo2 lipidA from pseudomonas | cytosol | - | PP_0342 | -
heptosyltransferase II LPS core synthesis | ADP L glycero D manno heptose + heptosyl kdo2 lipidA from pseudomonas → ADP + H + heptosyl heptosyl kdo2 lipidA from pseudomonas | cytosol | - | PP_0341 | -
UDP sugar hydrolase pseudomonas specific | H2O + UDP 2 3 3 hydroxydode decanoyl glucosamine → 2 H + 2 3 3 hydroxydode decanoyl beta D glucosaminyl 1 phosphate + UMP | cytosol | - | PP_2902 | -

Genes: PP_1735, PP_0063, PP_0342, PP_0341, PP_2423, PP_4570, PP_1604, PP_4928, PP_1900, PP_1601, PP_1915, PP_1603, PP_1343, PP_2902